One subsystem of Model Exported from COBRA Toolbox (emilpaulitz/PCM), a genome-scale metabolic model of an organism or community that the file does not name: 5926 reactions and 125 genes (part 115 of 223).

reaction | equation | compartment | EC | gene rule | PMID
photosystem II | 2 H2O, water [chloroplast] + 4 H+, proton [chloroplast] + 4 Photon [chloroplast] + 2 Plastoquinone-9 [chloroplast] + 0.00847227 prot_G00024 [chloroplast] + 0.00585607 prot_G00137 [chloroplast] + 0.00852701 prot_G00232 [chloroplast] + 0.0043989 prot_G00284 [chloroplast] + 0.00411388 prot_G00503 [chloroplast] + 0.00354605 prot_G00579 [chloroplast] + 0.0105973 prot_G00800 [chloroplast] + 0.00334461 prot_G00816 [chloroplast] + 0.00721216 prot_G01079 [chloroplast] + 0.0106965 prot_G01588 [chloroplast] + 0.0170967 prot_G01601 [chloroplast] + 0.0266649 prot_G01619 [chloroplast] + 0.0033811 prot_G01664 [chloroplast] + 0.0144323 prot_P56761 [chloroplast] + 0.00342562 prot_P56779 [chloroplast] + 0.00150243 prot_P56781 [chloroplast] + 0.0025454 prot_P56782 [chloroplast] + 0.00239724 prot_P56790 [chloroplast] + 0.00163125 prot_P60129 [chloroplast] + 0.00139477 prot_P61839 [chloroplast] + 0.00161446 prot_P62095 [chloroplast] + 0.00152104 prot_P62100 [chloroplast] + 0.00138054 prot_P62109 [chloroplast] + 0.00172321 prot_P62113 [chloroplast] => O2, oxygen [chloroplast] + 4 H+, proton [thylakoidLumen] + 2 Plastoquinol-9 [chloroplast] | several | 1.10.3.9 | ATTanz_1_CG10360 and ATTanz_1_CG10500 and ATTanz_1_CG11030 and ATTanz_1_CG11260 and ATTanz_1_1G15490 and ATTanz_1_1G42390 and ATTanz_1_1G59910 and ATTanz_1_1G70640 and ATTanz_1_2G14190 and ATTanz_1_2G29960 and ATTanz_1_3G30260 and ATTanz_1_3G46540 and ATTanz_1_4G28350 and AtCg00070 and AtCg00080 and AtCg00220 and AtCg00270 and AtCg00300 and AtCg00550 and AtCg00560 and AtCg00570 and AtCg00580 and AtCg00690 and AtCg00700 | -
photosystem II | 2 H2O, water [chloroplast] + 4 H+, proton [chloroplast] + 4 Photon [chloroplast] + 2 Plastoquinone-9 [chloroplast] + 0.00847227 prot_G00024 [chloroplast] + 0.00585607 prot_G00137 [chloroplast] + 0.00852701 prot_G00232 [chloroplast] + 0.0043989 prot_G00284 [chloroplast] + 0.00411388 prot_G00503 [chloroplast] + 0.00354605 prot_G00579 [chloroplast] + 0.0105973 prot_G00800 [chloroplast] + 0.00334461 prot_G00816 [chloroplast] + 0.00721216 prot_G01079 [chloroplast] + 0.0033811 prot_G01568 [chloroplast] + 0.0106965 prot_G01588 [chloroplast] + 0.0266649 prot_G01619 [chloroplast] + 0.0167511 prot_G01767 [chloroplast] + 0.0144323 prot_P56761 [chloroplast] + 0.00342562 prot_P56779 [chloroplast] + 0.00150243 prot_P56781 [chloroplast] + 0.0025454 prot_P56782 [chloroplast] + 0.00239724 prot_P56790 [chloroplast] + 0.00163125 prot_P60129 [chloroplast] + 0.00139477 prot_P61839 [chloroplast] + 0.00161446 prot_P62095 [chloroplast] + 0.00152104 prot_P62100 [chloroplast] + 0.00138054 prot_P62109 [chloroplast] + 0.00172321 prot_P62113 [chloroplast] => O2, oxygen [chloroplast] + 4 H+, proton [thylakoidLumen] + 2 Plastoquinol-9 [chloroplast] | several | 1.10.3.9 | ATTanz_1_CG10360 and ATTanz_1_CG10500 and ATTanz_1_CG10940 and ATTanz_1_CG11350 and ATTanz_1_1G15490 and ATTanz_1_1G42390 and ATTanz_1_1G59910 and ATTanz_1_1G70640 and ATTanz_1_2G14190 and ATTanz_1_2G29960 and ATTanz_1_3G30260 and ATTanz_1_3G46540 and ATTanz_1_4G28350 and AtCg00070 and AtCg00080 and AtCg00220 and AtCg00270 and AtCg00300 and AtCg00550 and AtCg00560 and AtCg00570 and AtCg00580 and AtCg00690 and AtCg00700 | -
photosystem II | 2 H2O, water [chloroplast] + 4 H+, proton [chloroplast] + 4 Photon [chloroplast] + 2 Plastoquinone-9 [chloroplast] + 0.00847227 prot_G00024 [chloroplast] + 0.00585607 prot_G00137 [chloroplast] + 0.00852701 prot_G00232 [chloroplast] + 0.0043989 prot_G00284 [chloroplast] + 0.00411388 prot_G00503 [chloroplast] + 0.00354605 prot_G00579 [chloroplast] + 0.0105973 prot_G00800 [chloroplast] + 0.00334461 prot_G00816 [chloroplast] + 0.00721216 prot_G01079 [chloroplast] + 0.0106965 prot_G01588 [chloroplast] + 0.0266649 prot_G01619 [chloroplast] + 0.0170967 prot_G01639 [chloroplast] + 0.0033811 prot_G01765 [chloroplast] + 0.0144323 prot_P56761 [chloroplast] + 0.00342562 prot_P56779 [chloroplast] + 0.00150243 prot_P56781 [chloroplast] + 0.0025454 prot_P56782 [chloroplast] + 0.00239724 prot_P56790 [chloroplast] + 0.00163125 prot_P60129 [chloroplast] + 0.00139477 prot_P61839 [chloroplast] + 0.00161446 prot_P62095 [chloroplast] + 0.00152104 prot_P62100 [chloroplast] + 0.00138054 prot_P62109 [chloroplast] + 0.00172321 prot_P62113 [chloroplast] => O2, oxygen [chloroplast] + 4 H+, proton [thylakoidLumen] + 2 Plastoquinol-9 [chloroplast] | several | 1.10.3.9 | ATTanz_1_CG10360 and ATTanz_1_CG10500 and ATTanz_1_CG10930 and ATTanz_1_CG11360 and ATTanz_1_1G15490 and ATTanz_1_1G42390 and ATTanz_1_1G59910 and ATTanz_1_1G70640 and ATTanz_1_2G14190 and ATTanz_1_2G29960 and ATTanz_1_3G30260 and ATTanz_1_3G46540 and ATTanz_1_4G28350 and AtCg00070 and AtCg00080 and AtCg00220 and AtCg00270 and AtCg00300 and AtCg00550 and AtCg00560 and AtCg00570 and AtCg00580 and AtCg00690 and AtCg00700 | -
photosystem II | 2 H2O, water [chloroplast] + 4 H+, proton [chloroplast] + 4 Photon [chloroplast] + 2 Plastoquinone-9 [chloroplast] + 0.00847227 prot_G00024 [chloroplast] + 0.00585607 prot_G00137 [chloroplast] + 0.00852701 prot_G00232 [chloroplast] + 0.0043989 prot_G00284 [chloroplast] + 0.00411388 prot_G00503 [chloroplast] + 0.00354605 prot_G00579 [chloroplast] + 0.00334461 prot_G00816 [chloroplast] + 0.00721216 prot_G01079 [chloroplast] + 0.0106338 prot_G01365 [chloroplast] + 0.0266649 prot_G01696 [chloroplast] + 0.0033811 prot_G01722 [chloroplast] + 0.0118793 prot_G01726 [chloroplast] + 0.0170967 prot_G01731 [chloroplast] + 0.0144323 prot_P56761 [chloroplast] + 0.00342562 prot_P56779 [chloroplast] + 0.00150243 prot_P56781 [chloroplast] + 0.0025454 prot_P56782 [chloroplast] + 0.00239724 prot_P56790 [chloroplast] + 0.00163125 prot_P60129 [chloroplast] + 0.00139477 prot_P61839 [chloroplast] + 0.00161446 prot_P62095 [chloroplast] + 0.00152104 prot_P62100 [chloroplast] + 0.00138054 prot_P62109 [chloroplast] + 0.00172321 prot_P62113 [chloroplast] => O2, oxygen [chloroplast] + 4 H+, proton [thylakoidLumen] + 2 Plastoquinol-9 [chloroplast] | several | 1.10.3.9 | ATTanz_1_CG10040 and ATTanz_1_CG10590 and ATTanz_1_CG11450 and ATTanz_1_CG11460 and ATTanz_1_1G15490 and ATTanz_1_1G42390 and ATTanz_1_1G59910 and ATTanz_1_1G70640 and ATTanz_1_2G14190 and ATTanz_1_2G29960 and ATTanz_1_3G30260 and ATTanz_1_4G28350 and ATTanz_1_5G66040 and AtCg00070 and AtCg00080 and AtCg00220 and AtCg00270 and AtCg00300 and AtCg00550 and AtCg00560 and AtCg00570 and AtCg00580 and AtCg00690 and AtCg00700 | -
photosystem II | 2 H2O, water [chloroplast] + 4 H+, proton [chloroplast] + 4 Photon [chloroplast] + 2 Plastoquinone-9 [chloroplast] + 0.00847227 prot_G00024 [chloroplast] + 0.00585607 prot_G00137 [chloroplast] + 0.00852701 prot_G00232 [chloroplast] + 0.0043989 prot_G00284 [chloroplast] + 0.00411388 prot_G00503 [chloroplast] + 0.00354605 prot_G00579 [chloroplast] + 0.0105973 prot_G00800 [chloroplast] + 0.00334461 prot_G00816 [chloroplast] + 0.00721216 prot_G01079 [chloroplast] + 0.0118793 prot_G01589 [chloroplast] + 0.0266649 prot_G01698 [chloroplast] + 0.0170967 prot_G01717 [chloroplast] + 0.0033811 prot_G01740 [chloroplast] + 0.0144323 prot_P56761 [chloroplast] + 0.00342562 prot_P56779 [chloroplast] + 0.00150243 prot_P56781 [chloroplast] + 0.0025454 prot_P56782 [chloroplast] + 0.00239724 prot_P56790 [chloroplast] + 0.00163125 prot_P60129 [chloroplast] + 0.00139477 prot_P61839 [chloroplast] + 0.00161446 prot_P62095 [chloroplast] + 0.00152104 prot_P62100 [chloroplast] + 0.00138054 prot_P62109 [chloroplast] + 0.00172321 prot_P62113 [chloroplast] => O2, oxygen [chloroplast] + 4 H+, proton [thylakoidLumen] + 2 Plastoquinol-9 [chloroplast] | several | 1.10.3.9 | ATTanz_1_CG10300 and ATTanz_1_CG10540 and ATTanz_1_CG11150 and ATTanz_1_CG11160 and ATTanz_1_1G15490 and ATTanz_1_1G42390 and ATTanz_1_1G59910 and ATTanz_1_1G70640 and ATTanz_1_2G14190 and ATTanz_1_2G29960 and ATTanz_1_3G30260 and ATTanz_1_3G46540 and ATTanz_1_4G28350 and AtCg00070 and AtCg00080 and AtCg00220 and AtCg00270 and AtCg00300 and AtCg00550 and AtCg00560 and AtCg00570 and AtCg00580 and AtCg00690 and AtCg00700 | -
photosystem II | 2 H2O, water [chloroplast] + 4 H+, proton [chloroplast] + 4 Photon [chloroplast] + 2 Plastoquinone-9 [chloroplast] + 0.00847227 prot_G00024 [chloroplast] + 0.00585607 prot_G00137 [chloroplast] + 0.00852701 prot_G00232 [chloroplast] + 0.0043989 prot_G00284 [chloroplast] + 0.00411388 prot_G00503 [chloroplast] + 0.00354605 prot_G00579 [chloroplast] + 0.0105973 prot_G00800 [chloroplast] + 0.00334461 prot_G00816 [chloroplast] + 0.00721216 prot_G01079 [chloroplast] + 0.0118793 prot_G01575 [chloroplast] + 0.0170967 prot_G01639 [chloroplast] + 0.0033811 prot_G01684 [chloroplast] + 0.0266649 prot_G01698 [chloroplast] + 0.0144323 prot_P56761 [chloroplast] + 0.00342562 prot_P56779 [chloroplast] + 0.00150243 prot_P56781 [chloroplast] + 0.0025454 prot_P56782 [chloroplast] + 0.00239724 prot_P56790 [chloroplast] + 0.00163125 prot_P60129 [chloroplast] + 0.00139477 prot_P61839 [chloroplast] + 0.00161446 prot_P62095 [chloroplast] + 0.00152104 prot_P62100 [chloroplast] + 0.00138054 prot_P62109 [chloroplast] + 0.00172321 prot_P62113 [chloroplast] => O2, oxygen [chloroplast] + 4 H+, proton [thylakoidLumen] + 2 Plastoquinol-9 [chloroplast] | several | 1.10.3.9 | ATTanz_1_CG10110 and ATTanz_1_CG10540 and ATTanz_1_CG10930 and ATTanz_1_CG11570 and ATTanz_1_1G15490 and ATTanz_1_1G42390 and ATTanz_1_1G59910 and ATTanz_1_1G70640 and ATTanz_1_2G14190 and ATTanz_1_2G29960 and ATTanz_1_3G30260 and ATTanz_1_3G46540 and ATTanz_1_4G28350 and AtCg00070 and AtCg00080 and AtCg00220 and AtCg00270 and AtCg00300 and AtCg00550 and AtCg00560 and AtCg00570 and AtCg00580 and AtCg00690 and AtCg00700 | -
photosystem II | 2 H2O, water [chloroplast] + 4 H+, proton [chloroplast] + 4 Photon [chloroplast] + 2 Plastoquinone-9 [chloroplast] + 0.00847227 prot_G00024 [chloroplast] + 0.00585607 prot_G00137 [chloroplast] + 0.00852701 prot_G00232 [chloroplast] + 0.0043989 prot_G00284 [chloroplast] + 0.00411388 prot_G00503 [chloroplast] + 0.00354605 prot_G00579 [chloroplast] + 0.0105973 prot_G00800 [chloroplast] + 0.00334461 prot_G00816 [chloroplast] + 0.00721216 prot_G01079 [chloroplast] + 0.0118793 prot_G01575 [chloroplast] + 0.0033811 prot_G01664 [chloroplast] + 0.0167511 prot_G01767 [chloroplast] + 0.014829 prot_G01779 [chloroplast] + 0.0144323 prot_P56761 [chloroplast] + 0.00342562 prot_P56779 [chloroplast] + 0.00150243 prot_P56781 [chloroplast] + 0.0025454 prot_P56782 [chloroplast] + 0.00239724 prot_P56790 [chloroplast] + 0.00163125 prot_P60129 [chloroplast] + 0.00139477 prot_P61839 [chloroplast] + 0.00161446 prot_P62095 [chloroplast] + 0.00152104 prot_P62100 [chloroplast] + 0.00138054 prot_P62109 [chloroplast] + 0.00172321 prot_P62113 [chloroplast] => O2, oxygen [chloroplast] + 4 H+, proton [thylakoidLumen] + 2 Plastoquinol-9 [chloroplast] | several | 1.10.3.9 | ATTanz_1_CG10110 and ATTanz_1_CG10430 and ATTanz_1_CG11260 and ATTanz_1_CG11350 and ATTanz_1_1G15490 and ATTanz_1_1G42390 and ATTanz_1_1G59910 and ATTanz_1_1G70640 and ATTanz_1_2G14190 and ATTanz_1_2G29960 and ATTanz_1_3G30260 and ATTanz_1_3G46540 and ATTanz_1_4G28350 and AtCg00070 and AtCg00080 and AtCg00220 and AtCg00270 and AtCg00300 and AtCg00550 and AtCg00560 and AtCg00570 and AtCg00580 and AtCg00690 and AtCg00700 | -
photosystem II | 2 H2O, water [chloroplast] + 4 H+, proton [chloroplast] + 4 Photon [chloroplast] + 2 Plastoquinone-9 [chloroplast] + 0.00847227 prot_G00024 [chloroplast] + 0.00585607 prot_G00137 [chloroplast] + 0.00852701 prot_G00232 [chloroplast] + 0.0043989 prot_G00284 [chloroplast] + 0.00411388 prot_G00503 [chloroplast] + 0.00354605 prot_G00579 [chloroplast] + 0.0105973 prot_G00800 [chloroplast] + 0.00334461 prot_G00816 [chloroplast] + 0.00721216 prot_G01079 [chloroplast] + 0.0118793 prot_G01575 [chloroplast] + 0.0170967 prot_G01673 [chloroplast] + 0.0033811 prot_G01765 [chloroplast] + 0.014829 prot_G01779 [chloroplast] + 0.0144323 prot_P56761 [chloroplast] + 0.00342562 prot_P56779 [chloroplast] + 0.00150243 prot_P56781 [chloroplast] + 0.0025454 prot_P56782 [chloroplast] + 0.00239724 prot_P56790 [chloroplast] + 0.00163125 prot_P60129 [chloroplast] + 0.00139477 prot_P61839 [chloroplast] + 0.00161446 prot_P62095 [chloroplast] + 0.00152104 prot_P62100 [chloroplast] + 0.00138054 prot_P62109 [chloroplast] + 0.00172321 prot_P62113 [chloroplast] => O2, oxygen [chloroplast] + 4 H+, proton [thylakoidLumen] + 2 Plastoquinol-9 [chloroplast] | several | 1.10.3.9 | ATTanz_1_CG10110 and ATTanz_1_CG10430 and ATTanz_1_CG11250 and ATTanz_1_CG11360 and ATTanz_1_1G15490 and ATTanz_1_1G42390 and ATTanz_1_1G59910 and ATTanz_1_1G70640 and ATTanz_1_2G14190 and ATTanz_1_2G29960 and ATTanz_1_3G30260 and ATTanz_1_3G46540 and ATTanz_1_4G28350 and AtCg00070 and AtCg00080 and AtCg00220 and AtCg00270 and AtCg00300 and AtCg00550 and AtCg00560 and AtCg00570 and AtCg00580 and AtCg00690 and AtCg00700 | -
photosystem II | 2 H2O, water [chloroplast] + 4 H+, proton [chloroplast] + 4 Photon [chloroplast] + 2 Plastoquinone-9 [chloroplast] + 0.00847227 prot_G00024 [chloroplast] + 0.00585607 prot_G00137 [chloroplast] + 0.00852701 prot_G00232 [chloroplast] + 0.0043989 prot_G00284 [chloroplast] + 0.00411388 prot_G00503 [chloroplast] + 0.00354605 prot_G00579 [chloroplast] + 0.0105973 prot_G00800 [chloroplast] + 0.00334461 prot_G00816 [chloroplast] + 0.00721216 prot_G01079 [chloroplast] + 0.0118793 prot_G01575 [chloroplast] + 0.0170967 prot_G01731 [chloroplast] + 0.0033811 prot_G01740 [chloroplast] + 0.014829 prot_G01779 [chloroplast] + 0.0144323 prot_P56761 [chloroplast] + 0.00342562 prot_P56779 [chloroplast] + 0.00150243 prot_P56781 [chloroplast] + 0.0025454 prot_P56782 [chloroplast] + 0.00239724 prot_P56790 [chloroplast] + 0.00163125 prot_P60129 [chloroplast] + 0.00139477 prot_P61839 [chloroplast] + 0.00161446 prot_P62095 [chloroplast] + 0.00152104 prot_P62100 [chloroplast] + 0.00138054 prot_P62109 [chloroplast] + 0.00172321 prot_P62113 [chloroplast] => O2, oxygen [chloroplast] + 4 H+, proton [thylakoidLumen] + 2 Plastoquinol-9 [chloroplast] | several | 1.10.3.9 | ATTanz_1_CG10110 and ATTanz_1_CG10430 and ATTanz_1_CG11160 and ATTanz_1_CG11450 and ATTanz_1_1G15490 and ATTanz_1_1G42390 and ATTanz_1_1G59910 and ATTanz_1_1G70640 and ATTanz_1_2G14190 and ATTanz_1_2G29960 and ATTanz_1_3G30260 and ATTanz_1_3G46540 and ATTanz_1_4G28350 and AtCg00070 and AtCg00080 and AtCg00220 and AtCg00270 and AtCg00300 and AtCg00550 and AtCg00560 and AtCg00570 and AtCg00580 and AtCg00690 and AtCg00700 | -
photosystem II | 2 H2O, water [chloroplast] + 4 H+, proton [chloroplast] + 4 Photon [chloroplast] + 2 Plastoquinone-9 [chloroplast] + 0.00847227 prot_G00024 [chloroplast] + 0.00585607 prot_G00137 [chloroplast] + 0.00852701 prot_G00232 [chloroplast] + 0.0043989 prot_G00284 [chloroplast] + 0.00411388 prot_G00503 [chloroplast] + 0.00354605 prot_G00579 [chloroplast] + 0.0105973 prot_G00800 [chloroplast] + 0.00334461 prot_G00816 [chloroplast] + 0.00721216 prot_G01079 [chloroplast] + 0.0118793 prot_G01575 [chloroplast] + 0.0170967 prot_G01717 [chloroplast] + 0.0033811 prot_G01722 [chloroplast] + 0.014829 prot_G01779 [chloroplast] + 0.0144323 prot_P56761 [chloroplast] + 0.00342562 prot_P56779 [chloroplast] + 0.00150243 prot_P56781 [chloroplast] + 0.0025454 prot_P56782 [chloroplast] + 0.00239724 prot_P56790 [chloroplast] + 0.00163125 prot_P60129 [chloroplast] + 0.00139477 prot_P61839 [chloroplast] + 0.00161446 prot_P62095 [chloroplast] + 0.00152104 prot_P62100 [chloroplast] + 0.00138054 prot_P62109 [chloroplast] + 0.00172321 prot_P62113 [chloroplast] => O2, oxygen [chloroplast] + 4 H+, proton [thylakoidLumen] + 2 Plastoquinol-9 [chloroplast] | several | 1.10.3.9 | ATTanz_1_CG10110 and ATTanz_1_CG10430 and ATTanz_1_CG11150 and ATTanz_1_CG11460 and ATTanz_1_1G15490 and ATTanz_1_1G42390 and ATTanz_1_1G59910 and ATTanz_1_1G70640 and ATTanz_1_2G14190 and ATTanz_1_2G29960 and ATTanz_1_3G30260 and ATTanz_1_3G46540 and ATTanz_1_4G28350 and AtCg00070 and AtCg00080 and AtCg00220 and AtCg00270 and AtCg00300 and AtCg00550 and AtCg00560 and AtCg00570 and AtCg00580 and AtCg00690 and AtCg00700 | -
photosystem II | 2 H2O, water [chloroplast] + 4 H+, proton [chloroplast] + 4 Photon [chloroplast] + 2 Plastoquinone-9 [chloroplast] + 0.00847227 prot_G00024 [chloroplast] + 0.00585607 prot_G00137 [chloroplast] + 0.00852701 prot_G00232 [chloroplast] + 0.0043989 prot_G00284 [chloroplast] + 0.00411388 prot_G00503 [chloroplast] + 0.00354605 prot_G00579 [chloroplast] + 0.0105973 prot_G00800 [chloroplast] + 0.00334461 prot_G00816 [chloroplast] + 0.00721216 prot_G01079 [chloroplast] + 0.0266649 prot_G01619 [chloroplast] + 0.0033811 prot_G01664 [chloroplast] + 0.0118793 prot_G01726 [chloroplast] + 0.0167511 prot_G01767 [chloroplast] + 0.0144323 prot_P56761 [chloroplast] + 0.00342562 prot_P56779 [chloroplast] + 0.00150243 prot_P56781 [chloroplast] + 0.0025454 prot_P56782 [chloroplast] + 0.00239724 prot_P56790 [chloroplast] + 0.00163125 prot_P60129 [chloroplast] + 0.00139477 prot_P61839 [chloroplast] + 0.00161446 prot_P62095 [chloroplast] + 0.00152104 prot_P62100 [chloroplast] + 0.00138054 prot_P62109 [chloroplast] + 0.00172321 prot_P62113 [chloroplast] => O2, oxygen [chloroplast] + 4 H+, proton [thylakoidLumen] + 2 Plastoquinol-9 [chloroplast] | several | 1.10.3.9 | ATTanz_1_CG10040 and ATTanz_1_CG10500 and ATTanz_1_CG11260 and ATTanz_1_CG11350 and ATTanz_1_1G15490 and ATTanz_1_1G42390 and ATTanz_1_1G59910 and ATTanz_1_1G70640 and ATTanz_1_2G14190 and ATTanz_1_2G29960 and ATTanz_1_3G30260 and ATTanz_1_3G46540 and ATTanz_1_4G28350 and AtCg00070 and AtCg00080 and AtCg00220 and AtCg00270 and AtCg00300 and AtCg00550 and AtCg00560 and AtCg00570 and AtCg00580 and AtCg00690 and AtCg00700 | -
photosystem II | 2 H2O, water [chloroplast] + 4 H+, proton [chloroplast] + 4 Photon [chloroplast] + 2 Plastoquinone-9 [chloroplast] + 0.00847227 prot_G00024 [chloroplast] + 0.00585607 prot_G00137 [chloroplast] + 0.00852701 prot_G00232 [chloroplast] + 0.0043989 prot_G00284 [chloroplast] + 0.00411388 prot_G00503 [chloroplast] + 0.00354605 prot_G00579 [chloroplast] + 0.0105973 prot_G00800 [chloroplast] + 0.00334461 prot_G00816 [chloroplast] + 0.00721216 prot_G01079 [chloroplast] + 0.0266649 prot_G01619 [chloroplast] + 0.0170967 prot_G01673 [chloroplast] + 0.0118793 prot_G01726 [chloroplast] + 0.0033811 prot_G01765 [chloroplast] + 0.0144323 prot_P56761 [chloroplast] + 0.00342562 prot_P56779 [chloroplast] + 0.00150243 prot_P56781 [chloroplast] + 0.0025454 prot_P56782 [chloroplast] + 0.00239724 prot_P56790 [chloroplast] + 0.00163125 prot_P60129 [chloroplast] + 0.00139477 prot_P61839 [chloroplast] + 0.00161446 prot_P62095 [chloroplast] + 0.00152104 prot_P62100 [chloroplast] + 0.00138054 prot_P62109 [chloroplast] + 0.00172321 prot_P62113 [chloroplast] => O2, oxygen [chloroplast] + 4 H+, proton [thylakoidLumen] + 2 Plastoquinol-9 [chloroplast] | several | 1.10.3.9 | ATTanz_1_CG10040 and ATTanz_1_CG10500 and ATTanz_1_CG11250 and ATTanz_1_CG11360 and ATTanz_1_1G15490 and ATTanz_1_1G42390 and ATTanz_1_1G59910 and ATTanz_1_1G70640 and ATTanz_1_2G14190 and ATTanz_1_2G29960 and ATTanz_1_3G30260 and ATTanz_1_3G46540 and ATTanz_1_4G28350 and AtCg00070 and AtCg00080 and AtCg00220 and AtCg00270 and AtCg00300 and AtCg00550 and AtCg00560 and AtCg00570 and AtCg00580 and AtCg00690 and AtCg00700 | -
photosystem II | 2 H2O, water [chloroplast] + 4 H+, proton [chloroplast] + 4 Photon [chloroplast] + 2 Plastoquinone-9 [chloroplast] + 0.00847227 prot_G00024 [chloroplast] + 0.00585607 prot_G00137 [chloroplast] + 0.00852701 prot_G00232 [chloroplast] + 0.0043989 prot_G00284 [chloroplast] + 0.00411388 prot_G00503 [chloroplast] + 0.00354605 prot_G00579 [chloroplast] + 0.0105973 prot_G00800 [chloroplast] + 0.00334461 prot_G00816 [chloroplast] + 0.00721216 prot_G01079 [chloroplast] + 0.0266649 prot_G01619 [chloroplast] + 0.0118793 prot_G01726 [chloroplast] + 0.0170967 prot_G01731 [chloroplast] + 0.0033811 prot_G01740 [chloroplast] + 0.0144323 prot_P56761 [chloroplast] + 0.00342562 prot_P56779 [chloroplast] + 0.00150243 prot_P56781 [chloroplast] + 0.0025454 prot_P56782 [chloroplast] + 0.00239724 prot_P56790 [chloroplast] + 0.00163125 prot_P60129 [chloroplast] + 0.00139477 prot_P61839 [chloroplast] + 0.00161446 prot_P62095 [chloroplast] + 0.00152104 prot_P62100 [chloroplast] + 0.00138054 prot_P62109 [chloroplast] + 0.00172321 prot_P62113 [chloroplast] => O2, oxygen [chloroplast] + 4 H+, proton [thylakoidLumen] + 2 Plastoquinol-9 [chloroplast] | several | 1.10.3.9 | ATTanz_1_CG10040 and ATTanz_1_CG10500 and ATTanz_1_CG11160 and ATTanz_1_CG11450 and ATTanz_1_1G15490 and ATTanz_1_1G42390 and ATTanz_1_1G59910 and ATTanz_1_1G70640 and ATTanz_1_2G14190 and ATTanz_1_2G29960 and ATTanz_1_3G30260 and ATTanz_1_3G46540 and ATTanz_1_4G28350 and AtCg00070 and AtCg00080 and AtCg00220 and AtCg00270 and AtCg00300 and AtCg00550 and AtCg00560 and AtCg00570 and AtCg00580 and AtCg00690 and AtCg00700 | -
photosystem II | 2 H2O, water [chloroplast] + 4 H+, proton [chloroplast] + 4 Photon [chloroplast] + 2 Plastoquinone-9 [chloroplast] + 0.00847227 prot_G00024 [chloroplast] + 0.00585607 prot_G00137 [chloroplast] + 0.00852701 prot_G00232 [chloroplast] + 0.0043989 prot_G00284 [chloroplast] + 0.00411388 prot_G00503 [chloroplast] + 0.00354605 prot_G00579 [chloroplast] + 0.0105973 prot_G00800 [chloroplast] + 0.00334461 prot_G00816 [chloroplast] + 0.00721216 prot_G01079 [chloroplast] + 0.0266649 prot_G01619 [chloroplast] + 0.0170967 prot_G01717 [chloroplast] + 0.0033811 prot_G01722 [chloroplast] + 0.0118793 prot_G01726 [chloroplast] + 0.0144323 prot_P56761 [chloroplast] + 0.00342562 prot_P56779 [chloroplast] + 0.00150243 prot_P56781 [chloroplast] + 0.0025454 prot_P56782 [chloroplast] + 0.00239724 prot_P56790 [chloroplast] + 0.00163125 prot_P60129 [chloroplast] + 0.00139477 prot_P61839 [chloroplast] + 0.00161446 prot_P62095 [chloroplast] + 0.00152104 prot_P62100 [chloroplast] + 0.00138054 prot_P62109 [chloroplast] + 0.00172321 prot_P62113 [chloroplast] => O2, oxygen [chloroplast] + 4 H+, proton [thylakoidLumen] + 2 Plastoquinol-9 [chloroplast] | several | 1.10.3.9 | ATTanz_1_CG10040 and ATTanz_1_CG10500 and ATTanz_1_CG11150 and ATTanz_1_CG11460 and ATTanz_1_1G15490 and ATTanz_1_1G42390 and ATTanz_1_1G59910 and ATTanz_1_1G70640 and ATTanz_1_2G14190 and ATTanz_1_2G29960 and ATTanz_1_3G30260 and ATTanz_1_3G46540 and ATTanz_1_4G28350 and AtCg00070 and AtCg00080 and AtCg00220 and AtCg00270 and AtCg00300 and AtCg00550 and AtCg00560 and AtCg00570 and AtCg00580 and AtCg00690 and AtCg00700 | -
photosystem II | 2 H2O, water [chloroplast] + 4 H+, proton [chloroplast] + 4 Photon [chloroplast] + 2 Plastoquinone-9 [chloroplast] + 0.00847227 prot_G00024 [chloroplast] + 0.00585607 prot_G00137 [chloroplast] + 0.00852701 prot_G00232 [chloroplast] + 0.0043989 prot_G00284 [chloroplast] + 0.00411388 prot_G00503 [chloroplast] + 0.00354605 prot_G00579 [chloroplast] + 0.00334461 prot_G00816 [chloroplast] + 0.00721216 prot_G01079 [chloroplast] + 0.0106338 prot_G01365 [chloroplast] + 0.0118793 prot_G01706 [chloroplast] + 0.0033811 prot_G01722 [chloroplast] + 0.0170967 prot_G01731 [chloroplast] + 0.014829 prot_G01779 [chloroplast] + 0.0144323 prot_P56761 [chloroplast] + 0.00342562 prot_P56779 [chloroplast] + 0.00150243 prot_P56781 [chloroplast] + 0.0025454 prot_P56782 [chloroplast] + 0.00239724 prot_P56790 [chloroplast] + 0.00163125 prot_P60129 [chloroplast] + 0.00139477 prot_P61839 [chloroplast] + 0.00161446 prot_P62095 [chloroplast] + 0.00152104 prot_P62100 [chloroplast] + 0.00138054 prot_P62109 [chloroplast] + 0.00172321 prot_P62113 [chloroplast] => O2, oxygen [chloroplast] + 4 H+, proton [thylakoidLumen] + 2 Plastoquinol-9 [chloroplast] | several | 1.10.3.9 | ATTanz_1_CG10190 and ATTanz_1_CG10430 and ATTanz_1_CG11450 and ATTanz_1_CG11460 and ATTanz_1_1G15490 and ATTanz_1_1G42390 and ATTanz_1_1G59910 and ATTanz_1_1G70640 and ATTanz_1_2G14190 and ATTanz_1_2G29960 and ATTanz_1_3G30260 and ATTanz_1_4G28350 and ATTanz_1_5G66040 and AtCg00070 and AtCg00080 and AtCg00220 and AtCg00270 and AtCg00300 and AtCg00550 and AtCg00560 and AtCg00570 and AtCg00580 and AtCg00690 and AtCg00700 | -
photosystem II | 2 H2O, water [chloroplast] + 4 H+, proton [chloroplast] + 4 Photon [chloroplast] + 2 Plastoquinone-9 [chloroplast] + 0.00847227 prot_G00024 [chloroplast] + 0.00585607 prot_G00137 [chloroplast] + 0.00852701 prot_G00232 [chloroplast] + 0.0043989 prot_G00284 [chloroplast] + 0.00411388 prot_G00503 [chloroplast] + 0.00354605 prot_G00579 [chloroplast] + 0.0105973 prot_G00800 [chloroplast] + 0.00334461 prot_G00816 [chloroplast] + 0.00721216 prot_G01079 [chloroplast] + 0.0106965 prot_G01588 [chloroplast] + 0.0033811 prot_G01636 [chloroplast] + 0.0266649 prot_G01696 [chloroplast] + 0.0170967 prot_G01717 [chloroplast] + 0.0144323 prot_P56761 [chloroplast] + 0.00342562 prot_P56779 [chloroplast] + 0.00150243 prot_P56781 [chloroplast] + 0.0025454 prot_P56782 [chloroplast] + 0.00239724 prot_P56790 [chloroplast] + 0.00163125 prot_P60129 [chloroplast] + 0.00139477 prot_P61839 [chloroplast] + 0.00161446 prot_P62095 [chloroplast] + 0.00152104 prot_P62100 [chloroplast] + 0.00138054 prot_P62109 [chloroplast] + 0.00172321 prot_P62113 [chloroplast] => O2, oxygen [chloroplast] + 4 H+, proton [thylakoidLumen] + 2 Plastoquinol-9 [chloroplast] | several | 1.10.3.9 | ATTanz_1_CG10360 and ATTanz_1_CG10590 and ATTanz_1_CG11040 and ATTanz_1_CG11150 and ATTanz_1_1G15490 and ATTanz_1_1G42390 and ATTanz_1_1G59910 and ATTanz_1_1G70640 and ATTanz_1_2G14190 and ATTanz_1_2G29960 and ATTanz_1_3G30260 and ATTanz_1_3G46540 and ATTanz_1_4G28350 and AtCg00070 and AtCg00080 and AtCg00220 and AtCg00270 and AtCg00300 and AtCg00550 and AtCg00560 and AtCg00570 and AtCg00580 and AtCg00690 and AtCg00700 | -
photosystem II | 2 H2O, water [chloroplast] + 4 H+, proton [chloroplast] + 4 Photon [chloroplast] + 2 Plastoquinone-9 [chloroplast] + 0.00847227 prot_G00024 [chloroplast] + 0.00585607 prot_G00137 [chloroplast] + 0.00852701 prot_G00232 [chloroplast] + 0.0043989 prot_G00284 [chloroplast] + 0.00411388 prot_G00503 [chloroplast] + 0.00354605 prot_G00579 [chloroplast] + 0.0105973 prot_G00800 [chloroplast] + 0.00334461 prot_G00816 [chloroplast] + 0.00721216 prot_G01079 [chloroplast] + 0.0106965 prot_G01588 [chloroplast] + 0.0170967 prot_G01601 [chloroplast] + 0.0266649 prot_G01696 [chloroplast] + 0.0033811 prot_G01740 [chloroplast] + 0.0144323 prot_P56761 [chloroplast] + 0.00342562 prot_P56779 [chloroplast] + 0.00150243 prot_P56781 [chloroplast] + 0.0025454 prot_P56782 [chloroplast] + 0.00239724 prot_P56790 [chloroplast] + 0.00163125 prot_P60129 [chloroplast] + 0.00139477 prot_P61839 [chloroplast] + 0.00161446 prot_P62095 [chloroplast] + 0.00152104 prot_P62100 [chloroplast] + 0.00138054 prot_P62109 [chloroplast] + 0.00172321 prot_P62113 [chloroplast] => O2, oxygen [chloroplast] + 4 H+, proton [thylakoidLumen] + 2 Plastoquinol-9 [chloroplast] | several | 1.10.3.9 | ATTanz_1_CG10360 and ATTanz_1_CG10590 and ATTanz_1_CG11030 and ATTanz_1_CG11160 and ATTanz_1_1G15490 and ATTanz_1_1G42390 and ATTanz_1_1G59910 and ATTanz_1_1G70640 and ATTanz_1_2G14190 and ATTanz_1_2G29960 and ATTanz_1_3G30260 and ATTanz_1_3G46540 and ATTanz_1_4G28350 and AtCg00070 and AtCg00080 and AtCg00220 and AtCg00270 and AtCg00300 and AtCg00550 and AtCg00560 and AtCg00570 and AtCg00580 and AtCg00690 and AtCg00700 | -
photosystem II | 2 H2O, water [chloroplast] + 4 H+, proton [chloroplast] + 4 Photon [chloroplast] + 2 Plastoquinone-9 [chloroplast] + 0.00847227 prot_G00024 [chloroplast] + 0.00585607 prot_G00137 [chloroplast] + 0.00852701 prot_G00232 [chloroplast] + 0.0043989 prot_G00284 [chloroplast] + 0.00411388 prot_G00503 [chloroplast] + 0.00354605 prot_G00579 [chloroplast] + 0.0105973 prot_G00800 [chloroplast] + 0.00334461 prot_G00816 [chloroplast] + 0.00721216 prot_G01079 [chloroplast] + 0.0033811 prot_G01568 [chloroplast] + 0.0106965 prot_G01588 [chloroplast] + 0.0170967 prot_G01673 [chloroplast] + 0.0266649 prot_G01696 [chloroplast] + 0.0144323 prot_P56761 [chloroplast] + 0.00342562 prot_P56779 [chloroplast] + 0.00150243 prot_P56781 [chloroplast] + 0.0025454 prot_P56782 [chloroplast] + 0.00239724 prot_P56790 [chloroplast] + 0.00163125 prot_P60129 [chloroplast] + 0.00139477 prot_P61839 [chloroplast] + 0.00161446 prot_P62095 [chloroplast] + 0.00152104 prot_P62100 [chloroplast] + 0.00138054 prot_P62109 [chloroplast] + 0.00172321 prot_P62113 [chloroplast] => O2, oxygen [chloroplast] + 4 H+, proton [thylakoidLumen] + 2 Plastoquinol-9 [chloroplast] | several | 1.10.3.9 | ATTanz_1_CG10360 and ATTanz_1_CG10590 and ATTanz_1_CG10940 and ATTanz_1_CG11250 and ATTanz_1_1G15490 and ATTanz_1_1G42390 and ATTanz_1_1G59910 and ATTanz_1_1G70640 and ATTanz_1_2G14190 and ATTanz_1_2G29960 and ATTanz_1_3G30260 and ATTanz_1_3G46540 and ATTanz_1_4G28350 and AtCg00070 and AtCg00080 and AtCg00220 and AtCg00270 and AtCg00300 and AtCg00550 and AtCg00560 and AtCg00570 and AtCg00580 and AtCg00690 and AtCg00700 | -
photosystem II | 2 H2O, water [chloroplast] + 4 H+, proton [chloroplast] + 4 Photon [chloroplast] + 2 Plastoquinone-9 [chloroplast] + 0.00847227 prot_G00024 [chloroplast] + 0.00585607 prot_G00137 [chloroplast] + 0.00852701 prot_G00232 [chloroplast] + 0.0043989 prot_G00284 [chloroplast] + 0.00411388 prot_G00503 [chloroplast] + 0.00354605 prot_G00579 [chloroplast] + 0.0105973 prot_G00800 [chloroplast] + 0.00334461 prot_G00816 [chloroplast] + 0.00721216 prot_G01079 [chloroplast] + 0.0106965 prot_G01588 [chloroplast] + 0.0170967 prot_G01639 [chloroplast] + 0.0033811 prot_G01664 [chloroplast] + 0.0266649 prot_G01696 [chloroplast] + 0.0144323 prot_P56761 [chloroplast] + 0.00342562 prot_P56779 [chloroplast] + 0.00150243 prot_P56781 [chloroplast] + 0.0025454 prot_P56782 [chloroplast] + 0.00239724 prot_P56790 [chloroplast] + 0.00163125 prot_P60129 [chloroplast] + 0.00139477 prot_P61839 [chloroplast] + 0.00161446 prot_P62095 [chloroplast] + 0.00152104 prot_P62100 [chloroplast] + 0.00138054 prot_P62109 [chloroplast] + 0.00172321 prot_P62113 [chloroplast] => O2, oxygen [chloroplast] + 4 H+, proton [thylakoidLumen] + 2 Plastoquinol-9 [chloroplast] | several | 1.10.3.9 | ATTanz_1_CG10360 and ATTanz_1_CG10590 and ATTanz_1_CG10930 and ATTanz_1_CG11260 and ATTanz_1_1G15490 and ATTanz_1_1G42390 and ATTanz_1_1G59910 and ATTanz_1_1G70640 and ATTanz_1_2G14190 and ATTanz_1_2G29960 and ATTanz_1_3G30260 and ATTanz_1_3G46540 and ATTanz_1_4G28350 and AtCg00070 and AtCg00080 and AtCg00220 and AtCg00270 and AtCg00300 and AtCg00550 and AtCg00560 and AtCg00570 and AtCg00580 and AtCg00690 and AtCg00700 | -
photosystem II | 2 H2O, water [chloroplast] + 4 H+, proton [chloroplast] + 4 Photon [chloroplast] + 2 Plastoquinone-9 [chloroplast] + 0.00847227 prot_G00024 [chloroplast] + 0.00585607 prot_G00137 [chloroplast] + 0.00852701 prot_G00232 [chloroplast] + 0.0043989 prot_G00284 [chloroplast] + 0.00411388 prot_G00503 [chloroplast] + 0.00354605 prot_G00579 [chloroplast] + 0.0105973 prot_G00800 [chloroplast] + 0.00334461 prot_G00816 [chloroplast] + 0.00721216 prot_G01079 [chloroplast] + 0.0162694 prot_G01576 [chloroplast] + 0.0106965 prot_G01588 [chloroplast] + 0.0266649 prot_G01696 [chloroplast] + 0.0033811 prot_G01722 [chloroplast] + 0.0144323 prot_P56761 [chloroplast] + 0.00342562 prot_P56779 [chloroplast] + 0.00150243 prot_P56781 [chloroplast] + 0.0025454 prot_P56782 [chloroplast] + 0.00239724 prot_P56790 [chloroplast] + 0.00163125 prot_P60129 [chloroplast] + 0.00139477 prot_P61839 [chloroplast] + 0.00161446 prot_P62095 [chloroplast] + 0.00152104 prot_P62100 [chloroplast] + 0.00138054 prot_P62109 [chloroplast] + 0.00172321 prot_P62113 [chloroplast] => O2, oxygen [chloroplast] + 4 H+, proton [thylakoidLumen] + 2 Plastoquinol-9 [chloroplast] | several | 1.10.3.9 | ATTanz_1_CG10360 and ATTanz_1_CG10590 and ATTanz_1_CG10730 and ATTanz_1_CG11460 and ATTanz_1_1G15490 and ATTanz_1_1G42390 and ATTanz_1_1G59910 and ATTanz_1_1G70640 and ATTanz_1_2G14190 and ATTanz_1_2G29960 and ATTanz_1_3G30260 and ATTanz_1_3G46540 and ATTanz_1_4G28350 and AtCg00070 and AtCg00080 and AtCg00220 and AtCg00270 and AtCg00300 and AtCg00550 and AtCg00560 and AtCg00570 and AtCg00580 and AtCg00690 and AtCg00700 | -
photosystem II | 2 H2O, water [chloroplast] + 4 H+, proton [chloroplast] + 4 Photon [chloroplast] + 2 Plastoquinone-9 [chloroplast] + 0.00847227 prot_G00024 [chloroplast] + 0.00585607 prot_G00137 [chloroplast] + 0.00852701 prot_G00232 [chloroplast] + 0.0043989 prot_G00284 [chloroplast] + 0.00411388 prot_G00503 [chloroplast] + 0.00354605 prot_G00579 [chloroplast] + 0.0105973 prot_G00800 [chloroplast] + 0.00334461 prot_G00816 [chloroplast] + 0.00721216 prot_G01079 [chloroplast] + 0.0162694 prot_G01576 [chloroplast] + 0.0118793 prot_G01589 [chloroplast] + 0.0033811 prot_G01684 [chloroplast] + 0.0266649 prot_G01698 [chloroplast] + 0.0144323 prot_P56761 [chloroplast] + 0.00342562 prot_P56779 [chloroplast] + 0.00150243 prot_P56781 [chloroplast] + 0.0025454 prot_P56782 [chloroplast] + 0.00239724 prot_P56790 [chloroplast] + 0.00163125 prot_P60129 [chloroplast] + 0.00139477 prot_P61839 [chloroplast] + 0.00161446 prot_P62095 [chloroplast] + 0.00152104 prot_P62100 [chloroplast] + 0.00138054 prot_P62109 [chloroplast] + 0.00172321 prot_P62113 [chloroplast] => O2, oxygen [chloroplast] + 4 H+, proton [thylakoidLumen] + 2 Plastoquinol-9 [chloroplast] | several | 1.10.3.9 | ATTanz_1_CG10300 and ATTanz_1_CG10540 and ATTanz_1_CG10730 and ATTanz_1_CG11570 and ATTanz_1_1G15490 and ATTanz_1_1G42390 and ATTanz_1_1G59910 and ATTanz_1_1G70640 and ATTanz_1_2G14190 and ATTanz_1_2G29960 and ATTanz_1_3G30260 and ATTanz_1_3G46540 and ATTanz_1_4G28350 and AtCg00070 and AtCg00080 and AtCg00220 and AtCg00270 and AtCg00300 and AtCg00550 and AtCg00560 and AtCg00570 and AtCg00580 and AtCg00690 and AtCg00700 | -
photosystem II | 2 H2O, water [chloroplast] + 4 H+, proton [chloroplast] + 4 Photon [chloroplast] + 2 Plastoquinone-9 [chloroplast] + 0.00847227 prot_G00024 [chloroplast] + 0.00585607 prot_G00137 [chloroplast] + 0.00852701 prot_G00232 [chloroplast] + 0.0043989 prot_G00284 [chloroplast] + 0.00411388 prot_G00503 [chloroplast] + 0.00354605 prot_G00579 [chloroplast] + 0.0105973 prot_G00800 [chloroplast] + 0.00334461 prot_G00816 [chloroplast] + 0.00721216 prot_G01079 [chloroplast] + 0.0118793 prot_G01589 [chloroplast] + 0.0170967 prot_G01673 [chloroplast] + 0.0033811 prot_G01740 [chloroplast] + 0.014829 prot_G01779 [chloroplast] + 0.0144323 prot_P56761 [chloroplast] + 0.00342562 prot_P56779 [chloroplast] + 0.00150243 prot_P56781 [chloroplast] + 0.0025454 prot_P56782 [chloroplast] + 0.00239724 prot_P56790 [chloroplast] + 0.00163125 prot_P60129 [chloroplast] + 0.00139477 prot_P61839 [chloroplast] + 0.00161446 prot_P62095 [chloroplast] + 0.00152104 prot_P62100 [chloroplast] + 0.00138054 prot_P62109 [chloroplast] + 0.00172321 prot_P62113 [chloroplast] => O2, oxygen [chloroplast] + 4 H+, proton [thylakoidLumen] + 2 Plastoquinol-9 [chloroplast] | several | 1.10.3.9 | ATTanz_1_CG10300 and ATTanz_1_CG10430 and ATTanz_1_CG11160 and ATTanz_1_CG11250 and ATTanz_1_1G15490 and ATTanz_1_1G42390 and ATTanz_1_1G59910 and ATTanz_1_1G70640 and ATTanz_1_2G14190 and ATTanz_1_2G29960 and ATTanz_1_3G30260 and ATTanz_1_3G46540 and ATTanz_1_4G28350 and AtCg00070 and AtCg00080 and AtCg00220 and AtCg00270 and AtCg00300 and AtCg00550 and AtCg00560 and AtCg00570 and AtCg00580 and AtCg00690 and AtCg00700 | -
photosystem II | 2 H2O, water [chloroplast] + 4 H+, proton [chloroplast] + 4 Photon [chloroplast] + 2 Plastoquinone-9 [chloroplast] + 0.00847227 prot_G00024 [chloroplast] + 0.00585607 prot_G00137 [chloroplast] + 0.00852701 prot_G00232 [chloroplast] + 0.0043989 prot_G00284 [chloroplast] + 0.00411388 prot_G00503 [chloroplast] + 0.00354605 prot_G00579 [chloroplast] + 0.0105973 prot_G00800 [chloroplast] + 0.00334461 prot_G00816 [chloroplast] + 0.00721216 prot_G01079 [chloroplast] + 0.0118793 prot_G01589 [chloroplast] + 0.0033811 prot_G01664 [chloroplast] + 0.0170967 prot_G01717 [chloroplast] + 0.014829 prot_G01779 [chloroplast] + 0.0144323 prot_P56761 [chloroplast] + 0.00342562 prot_P56779 [chloroplast] + 0.00150243 prot_P56781 [chloroplast] + 0.0025454 prot_P56782 [chloroplast] + 0.00239724 prot_P56790 [chloroplast] + 0.00163125 prot_P60129 [chloroplast] + 0.00139477 prot_P61839 [chloroplast] + 0.00161446 prot_P62095 [chloroplast] + 0.00152104 prot_P62100 [chloroplast] + 0.00138054 prot_P62109 [chloroplast] + 0.00172321 prot_P62113 [chloroplast] => O2, oxygen [chloroplast] + 4 H+, proton [thylakoidLumen] + 2 Plastoquinol-9 [chloroplast] | several | 1.10.3.9 | ATTanz_1_CG10300 and ATTanz_1_CG10430 and ATTanz_1_CG11150 and ATTanz_1_CG11260 and ATTanz_1_1G15490 and ATTanz_1_1G42390 and ATTanz_1_1G59910 and ATTanz_1_1G70640 and ATTanz_1_2G14190 and ATTanz_1_2G29960 and ATTanz_1_3G30260 and ATTanz_1_3G46540 and ATTanz_1_4G28350 and AtCg00070 and AtCg00080 and AtCg00220 and AtCg00270 and AtCg00300 and AtCg00550 and AtCg00560 and AtCg00570 and AtCg00580 and AtCg00690 and AtCg00700 | -

Subsystem: Lightreactions